Novobiocin biosynthesis - Campylobacter jejuni subsp. jejuni M1
KEGG pathway cjm00401
Organism: Campylobacter jejuni subsp. jejuni M1 (Prokaryotes > Bacteria > Campylobacterota > Campylobacter)
The steps and any description are KEGG's general ones. This genome's genes are matched to them by orthology.
Class: Metabolism > Biosynthesis of other secondary metabolites

## Reactions
- L-Tyrosine <=> 3-(4-Hydroxyphenyl)pyruvate. L-Tyrosine + 2-Oxoglutarate <=> 3-(4-Hydroxyphenyl)pyruvate + L-Glutamate (R00734, EC 2.6.1.1, 2.6.1.9). Catalysed by aspartate aminotransferase: aspC (CJM1_0736); histidinol-phosphate aminotransferase: hisC (CJM1_0297).
- Prephenate => 3-(4-Hydroxyphenyl)pyruvate. Prephenate + NAD+ <=> 3-(4-Hydroxyphenyl)pyruvate + CO2 + NADH + H+ (R01728, EC 1.3.1.12). Catalysed by prephenate dehydrogenase: tyrA (CJM1_0129).
